Fatty acid activation in an organism or community that the file does not name
Subsystem of SRR9274798.asm1 (Gibbons-Lab/2021_microbiome_course_data), a genome-scale metabolic model of an organism or community that the file does not name. It holds 7 reactions and 6 genes.
The model file names no subsystems; reactions are grouped by the subsystem or pathway that their identifiers have in BiGG, VMH, KEGG or MetaCyc, so a group may be only a fragment of its pathway.

reaction | equation | compartment | EC | gene rule | PMID
Fatty acid  CoA ligase  hexadecanoate | ATP + Coenzyme A + Hexadecanoate (n-C16:0) => AMP + Palmitoyl-CoA (n-C16:0CoA) + Diphosphate | cytosol | 6.2.1.3 | k141_21_125 or k141_24_37 or k141_47_49 or k141_48_11 or k141_8_18 | -
Fatty acid  CoA ligase  hexadecenoate | ATP + Coenzyme A + Hexadecenoate (n-C16:1) => AMP + Hexadecenoyl-CoA (n-C16:1CoA) + Diphosphate | cytosol | - | k141_21_125 or k141_24_37 or k141_47_49 or k141_48_11 or k141_8_18 | -
Fatty acid  CoA ligase  octadecanoate | ATP + Coenzyme A + Octadecanoate (n-C18:0) => AMP + Diphosphate + Stearoyl-CoA (n-C18:0CoA) | cytosol | 6.2.1.3 | k141_21_125 or k141_24_37 or k141_47_49 or k141_48_11 or k141_8_18 | -
Fatty acid  CoA ligase  octadecenoate | ATP + Coenzyme A + Octadecenoate (n-C18:1) => AMP + Octadecenoyl-CoA (n-C18:1CoA) + Diphosphate | cytosol | - | k141_21_125 or k141_21_58 or k141_24_37 or k141_47_49 or k141_48_11 or k141_8_18 | -
Fatty-acid--CoA ligase | ATP + Coenzyme A + Vaccenic acid => AMP + Diphosphate + Vaccenyl coenzyme A | cytosol | - | k141_21_125 or k141_8_18 | -
Linoleic acid:CoA ligase (AMP-forming) | ATP + Coenzyme A + Linoleic acid (all cis C18:2) n-6 => AMP + Linoleic coenzyme A + Diphosphate | cytosol | 6.2.1.3 | k141_21_125 or k141_24_37 or k141_47_49 or k141_48_11 or k141_8_18 | -
Fatty-acid--CoA ligase (octanoate) | ATP + Coenzyme A + Octanoate (n-C8:0) => AMP + Octanoyl-CoA (n-C8:0CoA) + Diphosphate | cytosol | 6.2.1.3 | k141_21_125 or k141_24_37 or k141_47_49 or k141_48_11 or k141_8_18 | -